Cardiolipin Biosynthesis CL(8:0/13:0/i-17:0/24:0) (SMP0227840)

Organism: Homo sapiens
Category: Metabolite Pathway / Metabolic

Summary
Cardiolipin (CL) is an important component of the inner mitochondrial membrane where it constitutes about 20% of the total lipid composition. It is essential for the optimal function of numerous enzymes that are involved in mitochondrial energy metabolism (Wikipedia). Cardiolipin biosynthesis occurs mainly in the mitochondria, but there also exists an alternative synthesis route for CDP-diacylglycerol that takes place in the endoplasmic reticulum. This second route may supplement this pathway. All membrane-localized enzymes are coloured dark green in the image. First, dihydroxyacetone phosphate (or glycerone phosphate) from glycolysis is used by the cytosolic enzyme glycerol-3-phosphate dehydrogenase [NAD(+)] to synthesize sn-glycerol 3-phosphate. Second, the mitochondrial outer membrane enzyme glycerol-3-phosphate acyltransferase esterifies an acyl-group to the sn-1 position of sn-glycerol 3-phosphate to form 1-acyl-sn-glycerol 3-phosphate (lysophosphatidic acid or LPA). Third, the enzyme 1-acyl-sn-glycerol-3-phosphate acyltransferase converts LPA into phosphatidic acid (PA or 1,2-diacyl-sn-glycerol 3-phosphate) by esterifying an acyl-group to the sn-2 position of the glycerol backbone. PA is then transferred to the inner mitochondrial membrane to continue cardiolipin synthesis. Fourth, magnesium-dependent phosphatidate cytidylyltransferase catalyzes the conversion of PA into CDP-diacylglycerol. Fifth, CDP-diacylglycerol--glycerol-3-phosphate 3-phosphatidyltransferase synthesizes phosphatidylglycerophosphate (PGP). Sixth, phosphatidylglycerophosphatase and protein-tyrosine phosphatase dephosphorylates PGP to form phosphatidylglycerol (PG). Last, cardiolipin synthase catalyzes the synthesis of cardiolipin by transferring a phosphatidyl group from a second CDP-diacylglycerol to PG. It requires a divalent metal cation cofactor.

References
PMID 16678169, PMID 21173190, PMID 22409430, PMID 18238778, PMID 24549054, PMID 7772607, PMID 14702039, PMID 17974005